One subsystem of blankName (QuantitativeBiology/ai-hackathon-humangem), a genome-scale metabolic model of Homo sapiens: 55 reactions and 10 genes.

- ATP + CoA + lauric acid → AMP + lauroyl-CoA + PPi in the endoplasmic reticulum. MAR02942 (EC 6.2.1.3), encoded by ACSL4 or ACSBG1 or ACSL3 or ACSBG2 or SLC27A2 or ACSL1 or ACSL6 or ACSL5.
- ATP + CoA + tridecylic acid → AMP + PPi + tridecanoyl-CoA in the endoplasmic reticulum. MAR02943 (EC 6.2.1.3), encoded by ACSL4 or ACSBG1 or ACSL3 or ACSBG2 or SLC27A2 or ACSL1 or ACSL6 or ACSL5.
- ATP + CoA + myristic acid → AMP + myristoyl-CoA + PPi in the endoplasmic reticulum. MAR02944 (EC 6.2.1.3), encoded by ACSL4 or ACSBG1 or ACSL3 or ACSBG2 or SLC27A2 or ACSL1 or ACSL6 or ACSL5.
- ATP + CoA + physeteric acid → 5-tetradecenoyl-CoA + AMP + PPi in the endoplasmic reticulum. MAR02945 (EC 6.2.1.3), encoded by ACSL4 or ACSBG1 or ACSL3 or ACSBG2 or SLC27A2 or ACSL1 or ACSL6 or ACSL5.
- (9E)-tetradecenoic acid + ATP + CoA → (9E)-tetradecenoyl-CoA + AMP + PPi in the endoplasmic reticulum. MAR02946 (EC 6.2.1.3), encoded by ACSL4 or ACSBG1 or ACSL3 or ACSBG2 or SLC27A2 or ACSL1 or ACSL6 or ACSL5.
- (7Z)-tetradecenoic acid + ATP + CoA → (7Z)-tetradecenoyl-CoA + AMP + PPi in the endoplasmic reticulum. MAR02947 (EC 6.2.1.3), encoded by ACSL4 or ACSBG1 or ACSL3 or ACSBG2 or SLC27A2 or ACSL1 or ACSL6 or ACSL5.
- ATP + CoA + pentadecylic acid → AMP + pentadecanoyl-CoA + PPi in the endoplasmic reticulum. MAR02948 (EC 6.2.1.3), encoded by ACSL4 or ACSBG1 or ACSL3 or ACSBG2 or SLC27A2 or ACSL1 or ACSL6 or ACSL5.
- ATP + CoA + palmitate → AMP + palmitoyl-CoA + PPi in the endoplasmic reticulum. Palmitate:CoA ligase (AMP-forming) (EC 6.2.1.3), encoded by ACSL4 or ACSBG1 or ACSL3 or ACSBG2 or SLC27A2 or ACSL1 or ACSL6 or ACSL5. PMID 8584017, 10548543, 17379924, 17681178, 10548543. Rhea 30751; KEGG R01280; MetaNetX MNXR99153.
- 7-palmitoleic acid + ATP + CoA → 7-hexadecenoyl-CoA + AMP + PPi in the endoplasmic reticulum. MAR02951 (EC 6.2.1.3), encoded by ACSL4 or ACSBG1 or ACSL3 or ACSBG2 or SLC27A2 or ACSL1 or ACSL6 or ACSL5.
- ATP + CoA + palmitolate → AMP + palmitoleoyl-CoA + PPi in the endoplasmic reticulum. MAR02952 (EC 6.2.1.3), encoded by ACSL4 or ACSBG1 or ACSL3 or ACSBG2 or SLC27A2 or ACSL1 or ACSL6 or ACSL5. PMID 8584017, 9784915, 10479480. MetaNetX MNXR99156.
- ATP + CoA + margaric acid → AMP + heptadecanoyl-CoA + PPi in the endoplasmic reticulum. MAR02954 (EC 6.2.1.3), encoded by ACSL4 or ACSBG1 or ACSL3 or ACSBG2 or SLC27A2 or ACSL1 or ACSL6 or ACSL5.
- (10Z)-heptadecenoic acid + ATP + CoA → (10Z)-heptadecenoyl-CoA + AMP + PPi in the endoplasmic reticulum. MAR02955 (EC 6.2.1.3), encoded by ACSL4 or ACSBG1 or ACSL3 or ACSBG2 or SLC27A2 or ACSL1 or ACSL6 or ACSL5.
- 9-heptadecylenic acid + ATP + CoA → 9-heptadecenoyl-CoA + AMP + PPi in the endoplasmic reticulum. MAR02956 (EC 6.2.1.3), encoded by ACSL4 or ACSBG1 or ACSL3 or ACSBG2 or SLC27A2 or ACSL1 or ACSL6 or ACSL5.
- ATP + CoA + stearate → AMP + PPi + stearoyl-CoA in the endoplasmic reticulum. MAR02957 (EC 6.2.1.3), encoded by ACSL4 or ACSBG1 or ACOT2 or ACSL3 or ACSBG2 or SLC27A2 or ACSL1 or ACSL6 or ACOT4 or ACSL5. PMID 8584017.
- ATP + CoA + oleate → AMP + oleoyl-CoA + PPi in the endoplasmic reticulum. MAR02959 (EC 6.2.1.3), encoded by ACSL4 or ACSBG1 or ACSL3 or ACSBG2 or SLC27A2 or ACSL1 or ACSL6 or ACSL5. PMID 8584017. MetaNetX MNXR99168.
- ATP + CoA + elaidate → (9E)-octadecenoyl-CoA + AMP + PPi in the endoplasmic reticulum. MAR02961 (EC 6.2.1.3), encoded by ACSL4 or ACSBG1 or ACSL3 or ACSBG2 or SLC27A2 or ACSL1 or ACSL6 or ACSL5.
- (13Z)-octadecenoic acid + ATP + CoA → (13Z)-octadecenoyl-CoA + AMP + PPi in the endoplasmic reticulum. MAR02962 (EC 6.2.1.3), encoded by ACSL4 or ACSBG1 or ACSL3 or ACSBG2 or SLC27A2 or ACSL1 or ACSL6 or ACSL5.
- ATP + cis-vaccenic acid + CoA → AMP + cis-vaccenoyl-CoA + PPi in the endoplasmic reticulum. MAR02963 (EC 6.2.1.3), encoded by ACSL4 or ACSBG1 or ACSL3 or ACSBG2 or SLC27A2 or ACSL1 or ACSL6 or ACSL5.
- (6Z,9Z)-octadecadienoic acid + ATP + CoA → (6Z,9Z)-octadecadienoyl-CoA + AMP + PPi in the endoplasmic reticulum. MAR02964 (EC 6.2.1.3), encoded by ACSL4 or ACSBG1 or ACSL3 or ACSBG2 or SLC27A2 or ACSL1 or ACSL6 or ACSL5.
- ATP + CoA + nonadecylic acid → AMP + nonadecanoyl-CoA + PPi in the endoplasmic reticulum. MAR02965 (EC 6.2.1.3), encoded by ACSL4 or ACSBG1 or ACSL3 or ACSBG2 or SLC27A2 or ACSL1 or ACSL6 or ACSL5.
- ATP + CoA + eicosanoate → AMP + eicosanoyl-CoA + PPi in the endoplasmic reticulum. MAR02966 (EC 6.2.1.3), encoded by ACSL4 or ACSBG1 or ACSL3 or ACSBG2 or SLC27A2 or ACSL1 or ACSL6 or ACSL5. Rhea 46211, 46208.
- ATP + cis-gondoic acid + CoA → (11Z)-eicosenoyl-CoA + AMP + PPi in the endoplasmic reticulum. MAR02967 (EC 6.2.1.3), encoded by ACSL4 or ACSBG1 or ACSL3 or ACSBG2 or SLC27A2 or ACSL1 or ACSL6 or ACSL5.
- (13Z)-eicosenoic acid + ATP + CoA → (13Z)-eicosenoyl-CoA + AMP + PPi in the endoplasmic reticulum. MAR02968 (EC 6.2.1.3), encoded by ACSL4 or ACSBG1 or ACSL3 or ACSBG2 or SLC27A2 or ACSL1 or ACSL6 or ACSL5.
- 9-eicosenoic acid + ATP + CoA → 9-eicosenoyl-CoA + AMP + PPi in the endoplasmic reticulum. MAR02969 (EC 6.2.1.3), encoded by ACSL4 or ACSBG1 or ACSL3 or ACSBG2 or SLC27A2 or ACSL1 or ACSL6 or ACSL5.
- 8,11-eicosadienoic acid + ATP + CoA → (8Z,11Z)-eicosadienoyl-CoA + AMP + PPi in the endoplasmic reticulum. MAR02970 (EC 6.2.1.3), encoded by ACSL4 or ACSBG1 or ACSL3 or ACSBG2 or SLC27A2 or ACSL1 or ACSL6 or ACSL5.
- ATP + CoA + mead acid → (5Z,8Z,11Z)-eicosatrienoyl-CoA + AMP + PPi in the endoplasmic reticulum. MAR02971 (EC 6.2.1.3), encoded by ACSL4 or ACSBG1 or ACSL3 or ACSBG2 or SLC27A2 or ACSL1 or ACSL6 or ACSL5.
- ATP + CoA + heneicosanoic acid → AMP + heneicosanoyl-CoA + PPi in the endoplasmic reticulum. MAR02972 (EC 6.2.1.3), encoded by ACSL4 or ACSBG1 or ACSL3 or ACSBG2 or SLC27A2 or ACSL1 or ACSL6 or ACSL5.
- ATP + behenic acid + CoA → AMP + docosanoyl-CoA + PPi in the endoplasmic reticulum. MAR02973 (EC 6.2.1.3), encoded by ACSL4 or ACSBG1 or ACSL3 or ACSBG2 or SLC27A2 or ACSL1 or ACSL6 or ACSL5.
- ATP + cis-erucic acid + CoA → (13Z)-docosenoyl-CoA + AMP + PPi in the endoplasmic reticulum. MAR02974 (EC 6.2.1.3), encoded by ACSL4 or ACSBG1 or ACSL3 or ACSBG2 or SLC27A2 or ACSL1 or ACSL6 or ACSL5.
- ATP + cis-cetoleic acid + CoA → (11Z)-docosenoyl-CoA + AMP + PPi in the endoplasmic reticulum. MAR02975 (EC 6.2.1.3), encoded by ACSL4 or ACSBG1 or ACSL3 or ACSBG2 or SLC27A2 or ACSL1 or ACSL6 or ACSL5.
- ATP + CoA + tricosanoic acid → AMP + PPi + tricosanoyl-CoA in the endoplasmic reticulum. MAR02976 (EC 6.2.1.3), encoded by ACSL4 or ACSBG1 or ACSL3 or ACSBG2 or SLC27A2 or ACSL1 or ACSL6 or ACSL5.
- ATP + CoA + lignocerate → AMP + PPi + tetracosanoyl-CoA in the endoplasmic reticulum. MAR02977 (EC 6.2.1.3), encoded by ACSL4 or ACSBG1 or ACSL3 or ACSBG2 or SLC27A2 or ACSL1 or ACSL6 or ACSL5.
- ATP + CoA + nervonic acid → (15Z)-tetracosenoyl-CoA + AMP + PPi in the endoplasmic reticulum. MAR02978 (EC 6.2.1.3), encoded by ACSL4 or ACSBG1 or ACSL3 or ACSBG2 or SLC27A2 or ACSL1 or ACSL6 or ACSL5.
- ATP + cerotic acid + CoA → AMP + hexacosanoyl-CoA + PPi in the endoplasmic reticulum. MAR02979 (EC 6.2.1.3), encoded by ACSL4 or ACSBG1 or ACSL3 or ACSBG2 or SLC27A2 or ACSL1 or ACSL6 or ACSL5.
- ATP + CoA + ximenic acid → AMP + hexacosenoyl-CoA + PPi in the endoplasmic reticulum. MAR02980 (EC 6.2.1.3), encoded by ACSL4 or ACSBG1 or ACSL3 or ACSBG2 or SLC27A2 or ACSL1 or ACSL6 or ACSL5.
- ATP + CoA + linolenate → AMP + linolenoyl-CoA + PPi in the endoplasmic reticulum. MAR02981 (EC 6.2.1.3), encoded by ACSL4 or ACSBG1 or ACSL3 or ACSBG2 or SLC27A2 or ACSL1 or ACSL6 or ACSL5.
- ATP + CoA + stearidonic acid → (6Z,9Z,12Z,15Z)-octadecatetraenoyl-CoA + AMP + PPi in the endoplasmic reticulum. MAR02982 (EC 6.2.1.3), encoded by ACSL4 or ACSBG1 or ACSL3 or ACSBG2 or SLC27A2 or ACSL1 or ACSL6 or ACSL5.
- ATP + CoA + omega-3-arachidonic acid → (8Z,11Z,14Z,17Z)-eicosatetraenoyl-CoA + AMP + PPi in the endoplasmic reticulum. MAR02983 (EC 6.2.1.3), encoded by ACSL4 or ACSBG1 or ACSL3 or ACSBG2 or SLC27A2 or ACSL1 or ACSL6 or ACSL5.
- ATP + CoA + EPA → (5Z,8Z,11Z,14Z,17Z)-eicosapentaenoyl-CoA + AMP + PPi in the endoplasmic reticulum. MAR02984 (EC 6.2.1.3), encoded by ACSL4 or ACSBG1 or ACSL3 or ACSBG2 or SLC27A2 or ACSL1 or ACSL6 or ACSL5. PMID 10479480, 9784915, 10479480, 9784915.
- ATP + CoA + DPA → (7Z,10Z,13Z,16Z,19Z)-docosapentaenoyl-CoA + AMP + PPi in the endoplasmic reticulum. MAR02985 (EC 6.2.1.3), encoded by ACSL4 or ACSBG1 or ACSL3 or ACSBG2 or SLC27A2 or ACSL1 or ACSL6 or ACSL5.
- (9Z,12Z,15Z,18Z,21Z)-TPA + ATP + CoA → (9Z,12Z,15Z,18Z,21Z)-tetracosapentaenoyl-CoA + AMP + PPi in the endoplasmic reticulum. MAR02986 (EC 6.2.1.3), encoded by ACSL4 or ACSBG1 or ACSL3 or ACSBG2 or SLC27A2 or ACSL1 or ACSL6 or ACSL5.
- (6Z,9Z,12Z,15Z,18Z,21Z)-THA + ATP + CoA → (6Z,9Z,12Z,15Z,18Z,21Z)-tetracosahexaenoyl-CoA + AMP + PPi in the endoplasmic reticulum. MAR02987 (EC 6.2.1.3), encoded by ACSL4 or ACSBG1 or ACSL3 or ACSBG2 or SLC27A2 or ACSL1 or ACSL6 or ACSL5. PMID 9784915, 9784915.
- ATP + CoA + DHA → (4Z,7Z,10Z,13Z,16Z,19Z)-docosahexaenoyl-CoA + AMP + PPi in the endoplasmic reticulum. MAR02988 (EC 6.2.1.3), encoded by ACSL4 or ACSBG1 or ACSL3 or ACSBG2 or SLC27A2 or ACSL1 or ACSL6 or ACSL5.
- (11Z,14Z,17Z)-eicosatrienoic acid + ATP + CoA → (11Z,14Z,17Z)-eicosatrienoyl-CoA + AMP + PPi in the endoplasmic reticulum. MAR02989 (EC 6.2.1.3), encoded by ACSL4 or ACSBG1 or ACSL3 or ACSBG2 or SLC27A2 or ACSL1 or ACSL6 or ACSL5.
- 13,16,19-docosatrienoic acid + ATP + CoA → 13,16,19-docosatrienoyl-CoA + AMP + PPi in the endoplasmic reticulum. MAR02990 (EC 6.2.1.3), encoded by ACSL4 or ACSBG1 or ACSL3 or ACSBG2 or SLC27A2 or ACSL1 or ACSL6 or ACSL5.
- ATP + CoA + linoleate → AMP + linoleoyl-CoA + PPi in the endoplasmic reticulum. MAR02991 (EC 6.2.1.3), encoded by ACSL4 or ACSBG1 or ACSL3 or ACSBG2 or SLC27A2 or ACSL1 or ACSL6 or ACSL5. PMID 8584017.
- ATP + CoA + gamma-linolenate → AMP + gamma-linolenoyl-CoA + PPi in the endoplasmic reticulum. MAR02992 (EC 6.2.1.3), encoded by ACSL4 or ACSBG1 or ACSL3 or ACSBG2 or SLC27A2 or ACSL1 or ACSL6 or ACSL5. PMID 8584017. MetaNetX MNXR99177.
- ATP + CoA + dihomo-gamma-linolenate → AMP + dihomo-gamma-linolenoyl-CoA + PPi in the endoplasmic reticulum. MAR02994 (EC 6.2.1.3), encoded by ACSL4 or ACSBG1 or ACSL3 or ACSBG2 or SLC27A2 or ACSL1 or ACSL6 or ACSL5.
- arachidonate + ATP + CoA → AMP + arachidonyl-CoA + PPi in the endoplasmic reticulum. Arachidonate:CoA ligase (AMP-forming) (EC 6.2.1.3), encoded by ACSL4 or ACSBG1 or ACSL3 or ACSBG2 or SLC27A2 or ACSL1 or ACSL6 or ACSL5. PMID 8584017, 12525535, 11889465. Rhea 19713; KEGG R01598.
- adrenic acid + ATP + CoA → (7Z,10Z,13Z,16Z)-docosatetraenoyl-CoA + AMP + PPi in the endoplasmic reticulum. MAR02998 (EC 6.2.1.3), encoded by ACSL4 or ACSBG1 or ACSL3 or ACSBG2 or SLC27A2 or ACSL1 or ACSL6 or ACSL5.
- (9Z,12Z,15Z,18Z)-TTA + ATP + CoA → (9Z,12Z,15Z,18Z)-tetracosatetraenoyl-CoA + AMP + PPi in the endoplasmic reticulum. MAR02999 (EC 6.2.1.3), encoded by ACSL4 or ACSBG1 or ACSL3 or ACSBG2 or SLC27A2 or ACSL1 or ACSL6 or ACSL5.
- (6Z,9Z,12Z,15Z,18Z)-TPA + ATP + CoA → (6Z,9Z,12Z,15Z,18Z)-tetracosapentaenoyl-CoA + AMP + PPi in the endoplasmic reticulum. MAR03000 (EC 6.2.1.3), encoded by ACSL4 or ACSBG1 or ACSL3 or ACSBG2 or SLC27A2 or ACSL1 or ACSL6 or ACSL5. PMID 10479480, 9784915, 10479480, 9784915.
- (4Z,7Z,10Z,13Z,16Z)-DPA + ATP + CoA → (4Z,7Z,10Z,13Z,16Z)-docosapentaenoyl-CoA + AMP + PPi in the endoplasmic reticulum. MAR03001 (EC 6.2.1.3), encoded by ACSL4 or ACSBG1 or ACSL3 or ACSBG2 or SLC27A2 or ACSL1 or ACSL6 or ACSL5.
- (11Z,14Z)-eicosadienoic acid + ATP + CoA → (11Z,14Z)-eicosadienoyl-CoA + AMP + PPi in the endoplasmic reticulum. MAR03002 (EC 6.2.1.3), encoded by ACSL4 or ACSBG1 or ACSL3 or ACSBG2 or SLC27A2 or ACSL1 or ACSL6 or ACSL5.
- (13Z,16Z)-docosadienoic acid + ATP + CoA → (13Z,16Z)-docosadienoyl-CoA + AMP + PPi in the endoplasmic reticulum. MAR03003 (EC 6.2.1.3), encoded by ACSL4 or ACSBG1 or ACSL3 or ACSBG2 or SLC27A2 or ACSL1 or ACSL6 or ACSL5.

Subsystem: Fatty acid activation (endoplasmic reticular)